16bestgem Phytophthora infestans: i antigen and I antigen biosynthesis
Organism: Phytophthora infestans
3 reactions and 2 genes.

- UDP-α-D-galactose + an N-acetyl-β-D-glucosaminyl-R -> a type 2 histo-blood group antigen precursor disaccharide + H+ + UDP in the cytosol. beta-N-acetylglucosaminylglycopeptide beta-1,4-galactosyltransferase, encoded by PITG_00160T0 and PITG_08773T0.
- UDP-α-D-galactose + an N-acetyl-β-D-glucosaminyl-(1,3)-β-D-galactosyl-(1,4)-N-acetyl-β-D-glucosaminyl-R -> an i antigen + H+ + UDP in the cytosol. beta-N-acetylglucosaminylglycopeptide beta-1,4-galactosyltransferase, encoded by PITG_00160T0 and PITG_08773T0.
- UDP-α-D-galactose + a β-D-Gal-(1→4)-β-D-GlcNAc-(1→3)-[β-D-GlcNAc-(1→6)]-β-D-Gal-(1→4)-β-D-GlcNAc-R -> an I antigen + H+ + UDP in the cytosol. beta-N-acetylglucosaminylglycopeptide beta-1,4-galactosyltransferase, encoded by PITG_00160T0 and PITG_08773T0.

Genes: PITG_00160T0, PITG_08773T0